Purine metabolism in Methanotorris igneus (strain DSM 5666 / JCM 11834 / Kol 5)
Subsystem of Path2Models BMID000000141966, a genome-scale metabolic model of Methanotorris igneus (strain DSM 5666 / JCM 11834 / Kol 5). It holds 65 reactions and 97 genes.
The model assigns no subsystems; reactions are grouped by the KEGG pathway of their KEGG reaction, so a group may be only a fragment of its pathway. Arrows are two-way because the pipeline did not curate directions.

reaction | equation | compartment | EC | gene rule | PMID
ATP:D-ribose-5-phosphate diphosphotransferase | H(+) + AMP + 5-phosphoribosyl diphosphate <=> ATP + D-ribose 5-phosphate | intracellular | 2.7.6.1 | METIG_RS06695 or MetaCyc_GIW6_1361_MONOMER | -
ADP-ribose ribophosphohydrolase | H2O + ADP-D-ribose <=> 2 H(+) + AMP + D-ribose 5-phosphate | intracellular | 3.6.1.-, 3.6.1.13, 3.6.1.21, 3.6.1.53 | MetaCyc_GIW6_808_MONOMER | -
5-phosphoribosylamine:diphosphate phospho-alpha-D-ribosyltransferase (glutamate-amidating) | H2O + L-glutamine zwitterion + 5-phosphoribosyl diphosphate <=> diphosphate(3-) + 5-phosphonato-D-ribosylaminium(1-) + L-glutamate | intracellular | 2.4.2.14 | purF or MetaCyc_GIW6_12_MONOMER | -
Xanthosine-5'-phosphate:L-glutamine amido-ligase (AMP-forming) | H2O + 5'-xanthylate(2-) + ATP + L-glutamine zwitterion <=> 2 H(+) + diphosphate(3-) + GMP(3-) + AMP + L-glutamate | intracellular | 6.3.4.1, 6.3.5.2 | guaA or METIG_RS08465 or MetaCyc_GIW6_768_MONOMER or MetaCyc_GIW6_1055_MONOMER or MetaCyc_GIW6_1441_MONOMER or MetaCyc_GIW6_479_MONOMER or MetaCyc_GIW6_1722_MONOMER | -
5'-Phosphoribosylformylglycinamide:L-glutamine amido-ligase (ADP-forming) | H2O + ATP + L-glutamine zwitterion + N(2)-formyl-N(1)-(5-phospho-D-ribosyl)glycinamide(2-) <=> H(+) + 2-(Formamido)-N1-(5-prime-phosphoribosyl)acetamidine + ADP + L-glutamate + phosphate | intracellular | 6.3.5.3 | purS or purQ or purL or MetaCyc_GIW6_343_MONOMER or MetaCyc_GIW6_1539_MONOMER or MetaCyc_GIW6_1636_MONOMER | -
2-(Formamido)-N1-(5-phosphoribosyl)acetamidine cyclo-ligase (ADP-forming) | H(+) + ATP + 2-(Formamido)-N1-(5-prime-phosphoribosyl)acetamidine <=> H(+) + 5-amino-1-(5-phosphonato-D-ribosyl)imidazol-3-ium + ADP + phosphate | intracellular | 6.3.3.1 | purM or MetaCyc_GIW6_567_MONOMER | -
1-(5-phospho-D-ribosyl)-5-amino-4-imidazolecarboxylate carboxy-lyase | 2 H(+) + 5-amino-1-(5-phosphonato-D-ribosyl)imidazole-4-carboxylate <=> CO(2) + 5-amino-1-(5-phosphonato-D-ribosyl)imidazol-3-ium | intracellular | 4.1.1.21 | MetaCyc_GIW6_1493_MONOMER or MetaCyc_GIW6_1082_MONOMER | -
ATP:carbamate phosphotransferase | 2 H(+) + carbamoyl phosphate(2-) + ADP <=> CO(2) + NH4(+) + ATP | intracellular | 2.7.2.2 | - | -
Adenine aminohydrolase | H(+) + adenine + H2O <=> NH4(+) + hypoxanthine | intracellular | 3.5.4.2 | ade or MetaCyc_GIW6_134_MONOMER | -
IMP:diphosphate phospho-D-ribosyltransferase | hypoxanthine + 5-phosphoribosyl diphosphate <=> diphosphate(3-) + IMP(2-) | intracellular | 2.4.2.8 | MetaCyc_GIW6_363_MONOMER | -
IMP 1,2-hydrolase (decyclizing) | IMP(2-) + H2O <=> 5-formamido-1-(5-phospho-D-ribosyl)imidazole-4-carboxamide(2-) | intracellular | 2.1.2.3, 3.5.4.10 | METIG_RS05970 or MetaCyc_GIW6_1214_MONOMER | -
5-formaminoimidazole-4-carboxamide-1-beta-D-ribofuranosyl 5'-monophosphate synthetase | ATP + 5-amino-1-(5-phospho-D-ribosyl)imidazole-4-carboxamide(2-) + formate <=> 5-formamido-1-(5-phospho-D-ribosyl)imidazole-4-carboxamide(2-) + ADP + phosphate | intracellular | 6.3.4.- | METIG_RS02720 or MetaCyc_GIW6_557_MONOMER | -
10-Formyltetrahydrofolate:5'-phosphoribosyl-5-amino-4-imidazolecarboxamide formyltransferase | 10-formyltetrahydrofolate(2-) + 5-amino-1-(5-phospho-D-ribosyl)imidazole-4-carboxamide(2-) <=> 5-formamido-1-(5-phospho-D-ribosyl)imidazole-4-carboxamide(2-) + (6S)-5,6,7,8-tetrahydrofolate | intracellular | 2.1.2.3 | METIG_RS02720 or purT | -
10-Formyltetrahydrofolate:5'-phosphoribosylglycinamide formyltransferase | H(+) + N(2)-formyl-N(1)-(5-phospho-D-ribosyl)glycinamide(2-) + (6S)-5,6,7,8-tetrahydrofolate <=> 10-formyltetrahydrofolate(2-) + N(1)-(5-phospho-D-ribosyl)glycinamide(1-) | intracellular | 2.1.2.2 | purT | -
5-Phospho-D-ribosylamine:glycine ligase (ADP-forming) | H(+) + N(1)-(5-phospho-D-ribosyl)glycinamide(1-) + ADP + phosphate <=> glycine + ATP + 5-phosphonato-D-ribosylaminium(1-) | intracellular | 6.3.4.13 | purD or MetaCyc_GIW6_35_MONOMER | -
IMP:L-aspartate ligase (GDP-forming) | H(+) + IMP(2-) + L-aspartate(1-) + GTP <=> 2 H(+) + GDP(2-) + N(6)-(1,2-dicarboxylatoethyl)-AMP(4-) + phosphate | intracellular | 6.3.4.4 | METIG_RS04195 or MetaCyc_GIW6_857_MONOMER | -
N6-(1,2-dicarboxyethyl)AMP AMP-lyase (fumarate-forming) | AMP + fumarate(2-) <=> N(6)-(1,2-dicarboxylatoethyl)-AMP(4-) | intracellular | 4.3.2.2 | purB or MetaCyc_GIW6_1378_MONOMER | -
ATP:GDP phosphotransferase | H(+) + GTP + ADP <=> ATP + GDP(2-) | intracellular | 2.7.4.6, 2.7.4.8 | METIG_RS07360 | -
GTP:pyruvate 2-O-phosphotransferase | H(+) + pyruvate + GTP <=> H(+) + GDP(2-) + phosphoenolpyruvate | intracellular | 2.7.1.40 | METIG_RS07360 | -
GTP phosphohydrolase | H(+) + H2O + GTP <=> H(+) + GDP(2-) + phosphate | intracellular | 3.6.1.15, 3.6.1.3, 3.6.1.5, 3.6.5.-, 3.6.5.1, 3.6.5.2, 3.6.5.3, 3.6.5.4, 3.6.5.5, 3.6.5.6, 3.6.5.n1 | MetaCyc_GIW6_406_MONOMER | -
ATP:pyruvate 2-O-phosphotransferase | pyruvate + ATP <=> H(+) + ADP + phosphoenolpyruvate | intracellular | 2.7.1.40 | METIG_RS07360 or ppsA | -
dATP:pyruvate 2-O-phosphotransferase | pyruvate + dATP <=> H(+) + dADP + phosphoenolpyruvate | intracellular | 2.7.1.40 | METIG_RS07360 | -
ATP:dADP phosphotransferase | ATP + dADP <=> dATP + ADP | intracellular | 2.7.4.6 | METIG_RS07360 or MetaCyc_GIW6_1495_MONOMER | -
2'-Deoxyadenosine 5'-triphosphate:oxydized-thioredoxin 2'-oxidoreductase | thioredoxin + ATP <=> thioredoxin disulfide + H2O + dATP | intracellular | 1.17.4.2 | nrdD | -
Deoxyadenosine 5'-triphosphate:DNA deoxynucleotidyltransferase (DNA-directed) | diphosphate(3-) + DNA <=> dATP + DNA | intracellular | 2.7.7.7 | pol or METIG_RS05405 or METIG_RS05410 or METIG_RS06725 | -
Deoxyguanosine 5'-triphosphate:DNA deoxynucleotidyltransferase (DNA-directed) | diphosphate(3-) + DNA <=> dGTP(3-) + DNA | intracellular | 2.7.7.7 | pol or METIG_RS05405 or METIG_RS05410 or METIG_RS06725 | -
ATP:dGDP phosphotransferase | H(+) + ATP + dGDP <=> dGTP(3-) + ADP | intracellular | 2.7.4.6 | METIG_RS07360 or MetaCyc_GIW6_1495_MONOMER | -
2'-Deoxyguanosine 5'-triphosphate:oxydized-thioredoxin 2'-oxidoreductase | thioredoxin + GTP <=> thioredoxin disulfide + H2O + dGTP(3-) | intracellular | 1.17.4.2 | nrdD | -
2'-Deoxyguanosine 5'-triphosphate diphosphohydrolase | H2O + dGTP(3-) <=> H(+) + diphosphate(3-) + dGMP(2-) | intracellular | 3.5.4.25, 3.6.1.-, 3.6.1.19, 3.6.1.23, 3.6.1.55, 3.6.1.56 | METIG_RS05525 | -
2'-Deoxyguanosine 5'-monophosphate phosphohydrolase | H2O + dGMP(2-) <=> 2'-deoxyguanosine + phosphate | intracellular | 3.1.3.2, 3.1.3.31, 3.1.3.5, 3.1.3.6, 3.6.1.11 | surE | -
ATP:deoxyguanosine 5'-phosphotransferase | H(+) + dGMP(2-) + ADP <=> ATP + 2'-deoxyguanosine | intracellular | 2.7.1.113, 2.7.1.74 | surE | -
ATP diphosphate-lyase (cyclizing; 3',5'-cyclic-AMP-forming) | ATP <=> diphosphate(3-) + 3',5'-cyclic AMP(1-) | intracellular | 4.6.1.1 | cyaB or MetaCyc_GIW6_891_MONOMER | -
ATP:polynucleotide adenylyltransferase | ATP + A 3'-phosphopolynucleotide <=> diphosphate(3-) + A 3'-phosphopolynucleotide | intracellular | 2.7.7.19, 2.7.7.48, 2.7.7.6 | METIG_RS03220 or METIG_RS04265 or METIG_RS04285 or METIG_RS04295 or METIG_RS04675 or METIG_RS04745 or spt4 or METIG_RS05150 or METIG_RS07780 or METIG_RS07785 or rpoB or rpoA1 or METIG_RS07800 or METIG_RS03960 | -
GTP:RNA guanylyltransferase (DNA-directed) | A 3'-phosphopolynucleotide + GTP <=> diphosphate(3-) + A 3'-phosphopolynucleotide | intracellular | 2.7.7.48, 2.7.7.6 | METIG_RS03220 or METIG_RS04265 or METIG_RS04285 or METIG_RS04295 or METIG_RS04675 or METIG_RS04745 or spt4 or METIG_RS05150 or METIG_RS07780 or METIG_RS07785 or rpoB or rpoA1 or METIG_RS07800 or METIG_RS03960 | -
AMP:diphosphate phospho-D-ribosyltransferase | adenine + 5-phosphoribosyl diphosphate <=> diphosphate(3-) + AMP | intracellular | 2.4.2.7, 2.4.2.8 | hpt or MetaCyc_GIW6_363_MONOMER | -
Xanthosine-5'-phosphate:ammonia ligase (AMP-forming) | 2 H(+) + diphosphate(3-) + GMP(3-) + AMP <=> NH4(+) + 5'-xanthylate(2-) + ATP | intracellular | 6.3.4.1, 6.3.5.2 | guaA or METIG_RS08465 | -
IMP:NAD+ oxidoreductase | H(+) + NADH(2-) + 5'-xanthylate(2-) <=> IMP(2-) + H2O + NAD(+) | intracellular | 1.1.1.205 | METIG_RS04120 or guaB or MetaCyc_GIW6_1031_MONOMER | -
Inosine 5'-monophosphate phosphohydrolase | inosine + phosphate <=> IMP(2-) + H2O | intracellular | 3.1.3.1, 3.1.3.31, 3.1.3.5 | surE | -
Inosine 5'-triphosphate pyrophosphohydrolase | H2O + ITP(3-) <=> H(+) + diphosphate(3-) + IMP(2-) | intracellular | 3.6.1.-, 3.6.1.19, 3.6.1.8 | METIG_RS05525 | -
GTP diphosphohydrolase (diphosphate-forming) | H2O + GTP <=> H(+) + diphosphate(3-) + GMP(3-) | intracellular | 3.5.4.25, 3.6.1.19, 3.6.1.55, 3.6.1.8, 3.6.1.9 | METIG_RS05525 | -
Guanosine 5'-monophosphate phosphohydrolase | guanosine + phosphate <=> GMP(3-) + H2O | intracellular | 3.1.3.1, 3.1.3.2, 3.1.3.25, 3.1.3.31, 3.1.3.5, 3.1.3.6, 3.6.1.11 | surE | -
GMP:diphosphate 5-phospho-alpha-D-ribosyltransferase | guanine + 5-phosphoribosyl diphosphate <=> diphosphate(3-) + GMP(3-) | intracellular | 2.4.2.22, 2.4.2.7, 2.4.2.8 | hpt | -
XTP pyrophosphohydrolase | H(+) + diphosphate(3-) + 5'-xanthylate(2-) <=> XTP(3-) + H2O | intracellular | 3.6.1.-, 3.6.1.19 | METIG_RS05525 | -
2'-Deoxyinosine-5'-triphosphate pyrophosphohydrolase | dITP + H2O <=> H(+) + diphosphate(3-) + dIMP | intracellular | 3.6.1.-, 3.6.1.19 | METIG_RS05525 | -
GTP diphosphate-lyase (cyclizing; 3',5'-cyclic-GMP-forming) | diphosphate(3-) + 3',5'-cyclic GMP(1-) <=> GTP | intracellular | 4.6.1.1, 4.6.1.2 | cyaB | -
1-(5'-Phosphoribosyl)-5-amino-4-imidazolecarboxamide:pyrophosphate phosphoribosyltransferase | 5-phosphoribosyl diphosphate + 5-amino-4-imidazolecarboxyamide <=> diphosphate(3-) + 5-amino-1-(5-phospho-D-ribosyl)imidazole-4-carboxamide(2-) | intracellular | 2.4.2.7 | hpt | -
1-(5'-Phosphoribosyl)-5-amino-4-(N-succinocarboxamide)-imidazole AMP-lyase | (2S)-2-[5-amino-1-(5-O-phosphonato-beta-D-ribosyl)imidazole-4-carboxamido]succinate <=> 5-amino-1-(5-phospho-D-ribosyl)imidazole-4-carboxamide(2-) + fumarate(2-) | intracellular | 4.3.2.2 | purB or MetaCyc_GIW6_1378_MONOMER | -
ATP:sulfate adenylyltransferase | H(+) + ATP + sulfate <=> diphosphate(3-) + adenosine 5'-phosphosulfate | intracellular | 2.7.7.4 | MetaCyc_GIW6_1589_MONOMER | -
Xanthosine 5'-phosphate phosphohydrolase | H2O + 5'-xanthylate(2-) <=> xanthosine + phosphate | intracellular | 3.1.3.5 | surE | -
dGTP:pyruvate 2-O-phosphotransferase | pyruvate + dGTP(3-) <=> H(+) + dGDP + phosphoenolpyruvate | intracellular | 2.7.1.40 | METIG_RS07360 | -
2'-Deoxyadenosine 5'-diphosphate:oxidized-thioredoxin 2'-oxidoreductase | thioredoxin + ADP <=> thioredoxin disulfide + H2O + dADP | intracellular | 1.17.4.1 | - | -
ATP:dAMP phosphotransferase | dADP + ADP <=> ATP + dAMP | intracellular | 2.7.4.11, 2.7.4.3 | METIG_RS04430 | -
2'-Deoxyadenosine 5'-monophosphate phosphohydrolase | H2O + dAMP <=> 2'-deoxyadenosine + phosphate | intracellular | 3.1.3.5 | surE | -
ATP:deoxyadenosine 5'-phosphotransferase | H(+) + dAMP + ADP <=> ATP + 2'-deoxyadenosine | intracellular | 2.7.1.74, 2.7.1.76 | surE | -
1-(5-Phosphoribosyl)-5-amino-4-carboxyimidazole:L-aspartate ligase (ADP-forming) | H(+) + (2S)-2-[5-amino-1-(5-O-phosphonato-beta-D-ribosyl)imidazole-4-carboxamido]succinate + ADP + phosphate <=> ATP + L-aspartate(1-) + 5-amino-1-(5-phosphonato-D-ribosyl)imidazole-4-carboxylate | intracellular | 6.3.2.6 | purC or MetaCyc_GIW6_344_MONOMER | -
5-carboxyamino-1-(5-phospho-D-ribosyl)imidazole carboxymutase | 5-amino-1-(5-phosphonato-D-ribosyl)imidazole-4-carboxylate <=> 5-carboxylatoamino-1-(5-O-phosphonato-D-ribosyl)imidazole(3-) | intracellular | 5.4.99.18 | purE | -
ATP:ADP phosphatransferase | ATP + ADP <=> ATP + ADP | intracellular | 2.4.2.12, 2.7.4.6, 3.6.4.10 | METIG_RS07360 | -
ATP:AMP phosphotransferase | AMP + ATP <=> 2 ADP | intracellular | 2.7.4.3 | METIG_RS04430 or MetaCyc_GIW6_53_MONOMER or MetaCyc_GIW6_903_MONOMER | -
ATP:IDP phosphotransferase | H(+) + ATP + IDP <=> ITP(3-) + ADP | intracellular | 2.7.4.6 | METIG_RS07360 | -
ATP:dIDP phosphotransferase | dIDP + ATP <=> dITP + ADP | intracellular | 2.7.4.6 | METIG_RS07360 | -
ATP phosphohydrolase | H2O + ATP <=> H(+) + ADP + phosphate | intracellular | 3.6.3.6 | ahaH or METIG_RS03065 or METIG_RS03070 or METIG_RS03075 or METIG_RS03080 or METIG_RS03085 or METIG_RS03090 or METIG_RS03095 or METIG_RS03100 or MetaCyc_GIW6_180_MONOMER or MetaCyc_GIW6_299_MONOMER or MetaCyc_GIW6_459_MONOMER or MetaCyc_GIW6_591_MONOMER or MetaCyc_GIW6_603_MONOMER or MetaCyc_GIW6_1297_MONOMER or MetaCyc_GIW6_1436_MONOMER or MetaCyc_GIW6_1554_MONOMER or MetaCyc_GIW6_368_MONOMER or MetaCyc_GIW6_830_MONOMER or MetaCyc_GIW6_1125_MONOMER or MetaCyc_GIW6_175_MONOMER or MetaCyc_GIW6_1712_MONOMER | -
ATP:adenosine 5'-phosphotransferase | H(+) + AMP + ADP <=> adenosine + ATP | intracellular | 2.7.1.20, 2.7.1.74 | surE | -
Adenosine 5'-monophosphate phosphohydrolase | adenosine + phosphate <=> AMP + H2O | intracellular | 3.1.3.1, 3.1.3.2, 3.1.3.31, 3.1.3.5, 3.1.3.6, 3.6.1.11, 3.6.1.5, 3.6.1.9 | surE | -
Adenosine:phosphate alpha-D-ribosyltransferase | adenosine + phosphate <=> adenine + alpha-D-ribose 1-phosphate(2-) | intracellular | 2.4.2.1, 2.4.2.28 | - | -
(S)-ureidoglycolate urea-lyase (glyoxylate-forming) | urea + glyoxylate <=> (-)-ureidoglycolate | intracellular | 4.3.2.3 | MetaCyc_GIW6_489_MONOMER | -

Genes: METIG_RS06695, MetaCyc_GIW6_1361_MONOMER, purF, MetaCyc_GIW6_12_MONOMER, purD, MetaCyc_GIW6_35_MONOMER, purT, purM, MetaCyc_GIW6_567_MONOMER, purB, MetaCyc_GIW6_1378_MONOMER, purC, MetaCyc_GIW6_344_MONOMER, METIG_RS05970, MetaCyc_GIW6_1214_MONOMER, cyaB, MetaCyc_GIW6_891_MONOMER, METIG_RS03220, METIG_RS04265, METIG_RS04285, METIG_RS04295, METIG_RS04675, METIG_RS04745, spt4, METIG_RS05150, METIG_RS07780, METIG_RS07785, rpoB, rpoA1, METIG_RS07800, METIG_RS03960, nrdD, pol, METIG_RS05405, METIG_RS05410, METIG_RS06725, METIG_RS07360, MetaCyc_GIW6_1495_MONOMER, METIG_RS04430, MetaCyc_GIW6_53_MONOMER, MetaCyc_GIW6_903_MONOMER, METIG_RS04195, MetaCyc_GIW6_857_MONOMER, surE, hpt, MetaCyc_GIW6_363_MONOMER, ade, MetaCyc_GIW6_134_MONOMER, METIG_RS04120, guaB, MetaCyc_GIW6_1031_MONOMER, guaA, METIG_RS08465, MetaCyc_GIW6_768_MONOMER, MetaCyc_GIW6_1055_MONOMER, MetaCyc_GIW6_1441_MONOMER, MetaCyc_GIW6_479_MONOMER, MetaCyc_GIW6_1722_MONOMER, purS, purQ, purL, MetaCyc_GIW6_343_MONOMER, MetaCyc_GIW6_1539_MONOMER, MetaCyc_GIW6_1636_MONOMER, METIG_RS05525, METIG_RS02720, MetaCyc_GIW6_557_MONOMER, purE, ahaH, METIG_RS03065, METIG_RS03070, METIG_RS03075, METIG_RS03080, METIG_RS03085, METIG_RS03090, METIG_RS03095, METIG_RS03100, MetaCyc_GIW6_180_MONOMER, MetaCyc_GIW6_299_MONOMER, MetaCyc_GIW6_459_MONOMER, MetaCyc_GIW6_591_MONOMER, MetaCyc_GIW6_603_MONOMER, MetaCyc_GIW6_1297_MONOMER, MetaCyc_GIW6_1436_MONOMER, MetaCyc_GIW6_1554_MONOMER, MetaCyc_GIW6_368_MONOMER, MetaCyc_GIW6_830_MONOMER, MetaCyc_GIW6_1125_MONOMER, MetaCyc_GIW6_175_MONOMER, MetaCyc_GIW6_1712_MONOMER, ppsA, MetaCyc_GIW6_406_MONOMER, MetaCyc_GIW6_1493_MONOMER, MetaCyc_GIW6_1082_MONOMER, MetaCyc_GIW6_808_MONOMER, MetaCyc_GIW6_489_MONOMER, MetaCyc_GIW6_1589_MONOMER